153721.0 (lanl/friendlyNets): Peptidoglycan biosynthesis
Organism: Sporocytophaga myxococcoides
6 reactions and 5 genes.
The model file names no subsystems; reactions are grouped by the subsystem or pathway that their identifiers have in BiGG, VMH, KEGG or MetaCyc, so a group may be only a fragment of its pathway.

- Ala-Ala + UDP-N-acetylmuramoyl-L-alanyl-gamma-D-glutamyl-L-lysine + ATP => ADP + Phosphate + H+ + UDPMurAc(oyl-L-Ala-D-gamma-Glu-L-Lys-D-Ala-D-Ala) in the cytosol. UDP-N-acetylmuramoyl-L-alanyl-D-glutamyl-L-lysine:alanyl-D-alanine (EC 6.3.2.10), encoded by GAL84655.1 or GAL83902.1.
- Undecaprenylphosphate + UDPMurAc(oyl-L-Ala-D-gamma-Glu-L-Lys-D-Ala-D-Ala) <=> MurAc(oyl-L-Ala-D-gamma-Glu-L-Lys-D-Ala-D-Ala)-diphospho- undecaprenol + UMP in the cytosol. UDPMurAc(oyl-L-Ala-D-gamma-Glu-L-Lys-D-Ala-D-Ala):undecaprenyl-phosphate phospho-N-acetylmuramoyl-pentapeptide-transferase (EC 2.7.8.13), encoded by GAL86988.1.
- UDP-N-acetylmuramoyl-L-alanyl-D-glutamyl-6-carboxy-L-lysyl-D-alanyl- D-alanine + Undecaprenylphosphate <=> UMP + Undecaprenyl-diphospho-N-acetylmuramoyl-L-alanyl-D-glutamyl-meso-2-6-diaminopimeloyl-D-alanyl-D-alanine in the cytosol. UDP-N-acetylmuramoyl-L-alanyl-gamma-D-glutamyl-meso-2,6-diaminopimeloyl-D-alanyl-D-alanine:undecaprenyl-phosphate phospho-N-acetylmuramoyl-pentapeptide-transferase (EC 2.7.8.13), encoded by GAL86988.1.
- UDP-N-acetylglucosamine + Undecaprenyl-diphospho-N-acetylmuramoyl-L-alanyl-D-glutamyl-meso-2-6-diaminopimeloyl-D-alanyl-D-alanine <=> UDP + Undecaprenyl-diphospho-N-acetylmuramoyl--N-acetylglucosamine-L-ala-D-glu-meso-2-6-diaminopimeloyl-D-ala-D-ala in the cytosol. UDP-N-acetyl-D-glucosamine:undecaprenyl-diphospho-N-acetylmuramoyl-L-alanyl-gamma-D-glutamyl-meso-2,6-diaminopimeloyl-D-alanyl-D-alanine 4-beta-N-acetylglucosaminlytransferase (EC 2.4.1.227), encoded by GAL86991.1.
- UDP-N-acetylglucosamine + MurAc(oyl-L-Ala-D-gamma-Glu-L-Lys-D-Ala-D-Ala)-diphospho- undecaprenol <=> Undecaprenyl-diphospho-N-acetylmuramoyl-(N-acetylglucosamine)-L-alanyl-gamma-D-glutamyl-L-lysyl-D-alanyl-D-alanine + UDP in the cytosol. UDP-N-acetyl-D-glucosamine:N-acetyl-alpha-D-muramyl(oyl-L-Ala-gamma-D-Glu-L-Lys-D-Ala-D-Ala)-diphosphoundecaprenol 4-beta-N-acetylglucosaminlytransferase (EC 2.4.1.227), encoded by GAL86991.1.
- H2O + Bactoprenyl diphosphate => Phosphate + 2 H+ + Undecaprenylphosphate in the cytosol. Undecaprenyl-diphosphate phosphohydrolase (EC 3.6.1.27), encoded by GAL85082.1.